Reactions with no subsystem in Komagataella phaffii GS115 (part 56 of 115)
Subsystem of modelPP_Hemoglobin (edkerk/pcSecYeastSpecies), a genome-scale metabolic model of Komagataella phaffii GS115. It holds 18080 reactions and 849 genes.

11318. PAS_chr1-4_0394_OG_EROG_Pmt2p_Pmt5p_Pmt1p_Pmt6p_Pmt4p_complex ER O-glycosylation
   2 Dolichyl phosphate D-mannose + PAS_chr1-4_0394 => 2 Dolichyl phosphate + PAS_chr1-4_0394_OG_M1  (endoplasmic reticulum)

11319. PAS_chr1-4_0417_Post_translation_PSTA_sec_RAC_complex
   PAS_chr1-4_0417_peptide => PAS_chr1-4_0417_translocate_1  (cytoplasm)

11320. PAS_chr1-4_0417_Post_translation_PSTA_sec_Ssa1_Ydj1_Snl1_complex
   H2O + ATP + PAS_chr1-4_0417_translocate_1 => H+ + Phosphate + ADP + PAS_chr1-4_0417_translocate_2  (cytoplasm)

11321. PAS_chr1-4_0417_Post_translation_PSTA_sec_SEC61SEC63C_complex
   PAS_chr1-4_0417_translocate_2 => PAS_chr1-4_0417_translocate_3  (cytoplasm)

11322. PAS_chr1-4_0426_Post_translation_PSTA_sec_RAC_complex
   PAS_chr1-4_0426_peptide => PAS_chr1-4_0426_translocate_1  (cytoplasm)

11323. PAS_chr1-4_0426_Post_translation_PSTA_sec_Ssa1_Ydj1_Snl1_complex
   H2O + ATP + PAS_chr1-4_0426_translocate_1 => H+ + Phosphate + ADP + PAS_chr1-4_0426_translocate_2  (cytoplasm)

11324. PAS_chr1-4_0426_Post_translation_PSTA_sec_SEC61SEC63C_complex
   PAS_chr1-4_0426_translocate_2 => PAS_chr1-4_0426_translocate_3  (cytoplasm)

11325. PAS_chr1-4_0429 folding into c
   PAS_chr1-4_0429_peptide => PAS_chr1-4_0429_folding  (cytoplasm)

11326. PAS_chr1-4_0429 Misfolding
   PAS_chr1-4_0429_folding => PAS_chr1-4_0429_misfolding  (cytoplasm)

11327. PAS_chr1-4_0429 Misfolding
   PAS_chr1-4_0429_misfolding => PAS_chr1-4_0429_subunit  (cytoplasm)

11328. r_PAS_chr1-4_0429_subunit_degradation
   366 H2O + 366 ATP + PAS_chr1-4_0429_subunit => 366 H+ + 366 Phosphate + 11 L-Glutamine + 24 L-Glutamate + 366 ADP + 8 L-Methionine + 18 L-Serine + 15 L-Alanine + 20 L-Aspartate + 11 Glycine + 18 L-Asparagine + 7 L-Arginine + 6 L-Tryptophan + 13 L-Phenylalanine + 25 L-Lysine + 7 L-Tyrosine + 18 L-Threonine + 6 L-Cysteine + 29 L-Leucine + 8 L-Histidine + 12 L-Valine + 11 L-Proline + 16 L-Isoleucine  (cytoplasm)

11329. PAS_chr1-4_0441_Post_translation_PSTA_sec_RAC_complex
   PAS_chr1-4_0441_peptide => PAS_chr1-4_0441_translocate_1  (cytoplasm)

11330. PAS_chr1-4_0441_Post_translation_PSTA_sec_Ssa1_Ydj1_Snl1_complex
   H2O + ATP + PAS_chr1-4_0441_translocate_1 => H+ + Phosphate + ADP + PAS_chr1-4_0441_translocate_2  (cytoplasm)

11331. PAS_chr1-4_0441_Post_translation_PSTA_sec_SEC61SEC63C_complex
   PAS_chr1-4_0441_translocate_2 => PAS_chr1-4_0441_translocate_3  (cytoplasm)

11332. PAS_chr1-4_0447 folding into c
   PAS_chr1-4_0447_peptide => PAS_chr1-4_0447_folding  (cytoplasm)

11333. PAS_chr1-4_0447 Misfolding
   PAS_chr1-4_0447_folding => PAS_chr1-4_0447_misfolding  (cytoplasm)

11334. PAS_chr1-4_0447 Misfolding
   PAS_chr1-4_0447_misfolding => PAS_chr1-4_0447_subunit  (cytoplasm)

11335. r_PAS_chr1-4_0447_subunit_degradation
   616 H2O + 616 ATP + PAS_chr1-4_0447_subunit => 616 H+ + 616 Phosphate + 19 L-Glutamine + 28 L-Glutamate + 616 ADP + 10 L-Methionine + 55 L-Serine + 25 L-Alanine + 18 L-Aspartate + 31 Glycine + 23 L-Asparagine + 20 L-Arginine + 5 L-Tryptophan + 20 L-Phenylalanine + 22 L-Lysine + 14 L-Tyrosine + 25 L-Threonine + 11 L-Cysteine + 48 L-Leucine + 10 L-Histidine + 37 L-Valine + 19 L-Proline + 35 L-Isoleucine  (cytoplasm)

11336. PAS_chr1-4_0448_Post_translation_PSTA_sec_RAC_complex
   PAS_chr1-4_0448_peptide => PAS_chr1-4_0448_translocate_1  (cytoplasm)

11337. PAS_chr1-4_0448_Post_translation_PSTA_sec_Ssa1_Ydj1_Snl1_complex
   H2O + ATP + PAS_chr1-4_0448_translocate_1 => H+ + Phosphate + ADP + PAS_chr1-4_0448_translocate_2  (cytoplasm)

11338. PAS_chr1-4_0448_Post_translation_PSTA_sec_SEC61SEC63C_complex
   PAS_chr1-4_0448_translocate_2 => PAS_chr1-4_0448_translocate_3  (cytoplasm)

11339. PAS_chr1-4_0450 folding into c
   PAS_chr1-4_0450_peptide => PAS_chr1-4_0450_folding  (cytoplasm)

11340. PAS_chr1-4_0450 Misfolding
   PAS_chr1-4_0450_folding => PAS_chr1-4_0450_misfolding  (cytoplasm)

11341. PAS_chr1-4_0450 Misfolding
   PAS_chr1-4_0450_misfolding => PAS_chr1-4_0450_subunit  (cytoplasm)

11342. r_PAS_chr1-4_0450_subunit_degradation
   395 H2O + 395 ATP + PAS_chr1-4_0450_subunit => 395 H+ + 395 Phosphate + 9 L-Glutamine + 27 L-Glutamate + 395 ADP + 4 L-Methionine + 19 L-Serine + 26 L-Alanine + 19 L-Aspartate + 17 Glycine + 16 L-Asparagine + 7 L-Arginine + 5 L-Tryptophan + 11 L-Phenylalanine + 31 L-Lysine + 11 L-Tyrosine + 14 L-Threonine + L-Cysteine + 28 L-Leucine + 4 L-Histidine + 22 L-Valine + 9 L-Proline + 25 L-Isoleucine  (cytoplasm)

11343. PAS_chr1-4_0463 folding into c
   PAS_chr1-4_0463_peptide => PAS_chr1-4_0463_folding  (cytoplasm)

11344. PAS_chr1-4_0463 Misfolding
   PAS_chr1-4_0463_folding => PAS_chr1-4_0463_misfolding  (cytoplasm)

11345. PAS_chr1-4_0463 Misfolding
   PAS_chr1-4_0463_misfolding => PAS_chr1-4_0463_subunit  (cytoplasm)

11346. r_PAS_chr1-4_0463_subunit_degradation
   598 H2O + 598 ATP + PAS_chr1-4_0463_subunit => 598 H+ + 598 Phosphate + 24 L-Glutamine + 50 L-Glutamate + 598 ADP + 6 L-Methionine + 24 L-Serine + 28 L-Alanine + 24 L-Aspartate + 27 Glycine + 23 L-Asparagine + 21 L-Arginine + 6 L-Tryptophan + 20 L-Phenylalanine + 45 L-Lysine + 18 L-Tyrosine + 14 L-Threonine + 9 L-Cysteine + 39 L-Leucine + 8 L-Histidine + 30 L-Valine + 19 L-Proline + 26 L-Isoleucine  (cytoplasm)

11347. PAS_chr1-4_0470_Post_translation_PSTA_sec_RAC_complex
   PAS_chr1-4_0470_peptide => PAS_chr1-4_0470_translocate_1  (cytoplasm)

11348. PAS_chr1-4_0470_Post_translation_PSTA_sec_Ssa1_Ydj1_Snl1_complex
   H2O + ATP + PAS_chr1-4_0470_translocate_1 => H+ + Phosphate + ADP + PAS_chr1-4_0470_translocate_2  (cytoplasm)

11349. PAS_chr1-4_0470_Post_translation_PSTA_sec_SEC61SEC63C_complex
   PAS_chr1-4_0470_translocate_2 => PAS_chr1-4_0470_translocate_3  (cytoplasm)

11350. PAS_chr1-4_0475_Post_translation_PSTA_sec_RAC_complex
   PAS_chr1-4_0475_peptide => PAS_chr1-4_0475_translocate_1  (cytoplasm)

11351. PAS_chr1-4_0475_Post_translation_PSTA_sec_Ssa1_Ydj1_Snl1_complex
   H2O + ATP + PAS_chr1-4_0475_translocate_1 => H+ + Phosphate + ADP + PAS_chr1-4_0475_translocate_2  (cytoplasm)

11352. PAS_chr1-4_0475_Post_translation_PSTA_sec_SEC61SEC63C_complex
   PAS_chr1-4_0475_translocate_2 => PAS_chr1-4_0475_translocate_3  (cytoplasm)

11353. PAS_chr1-4_0479_Post_translation_PSTA_sec_RAC_complex
   PAS_chr1-4_0479_peptide => PAS_chr1-4_0479_translocate_1  (cytoplasm)

11354. PAS_chr1-4_0479_Post_translation_PSTA_sec_Ssa1_Ydj1_Snl1_complex
   H2O + ATP + PAS_chr1-4_0479_translocate_1 => H+ + Phosphate + ADP + PAS_chr1-4_0479_translocate_2  (cytoplasm)

11355. PAS_chr1-4_0479_Post_translation_PSTA_sec_SEC61SEC63C_complex
   PAS_chr1-4_0479_translocate_2 => PAS_chr1-4_0479_translocate_3  (cytoplasm)

11356. PAS_chr1-4_0489 folding into c
   PAS_chr1-4_0489_peptide => PAS_chr1-4_0489_folding  (cytoplasm)

11357. PAS_chr1-4_0489 Misfolding
   PAS_chr1-4_0489_folding => PAS_chr1-4_0489_misfolding  (cytoplasm)

11358. PAS_chr1-4_0489 Misfolding
   PAS_chr1-4_0489_misfolding => PAS_chr1-4_0489_subunit  (cytoplasm)

11359. r_PAS_chr1-4_0489_subunit_degradation
   512 H2O + 512 ATP + PAS_chr1-4_0489_subunit => 512 H+ + 512 Phosphate + 13 L-Glutamine + 25 L-Glutamate + 512 ADP + 5 L-Methionine + 38 L-Serine + 37 L-Alanine + 18 L-Aspartate + 31 Glycine + 17 L-Asparagine + 14 L-Arginine + 2 L-Tryptophan + 16 L-Phenylalanine + 20 L-Lysine + 14 L-Tyrosine + 25 L-Threonine + L-Cysteine + 37 L-Leucine + 14 L-Histidine + 29 L-Valine + 15 L-Proline + 24 L-Isoleucine  (cytoplasm)

11360. PAS_chr1-4_0496 folding into c
   PAS_chr1-4_0496_peptide => PAS_chr1-4_0496_folding  (cytoplasm)

11361. PAS_chr1-4_0496 Misfolding
   PAS_chr1-4_0496_folding => PAS_chr1-4_0496_misfolding  (cytoplasm)

11362. PAS_chr1-4_0496 Misfolding
   PAS_chr1-4_0496_misfolding => PAS_chr1-4_0496_subunit  (cytoplasm)

11363. r_PAS_chr1-4_0496_subunit_degradation
   642 H2O + 642 ATP + PAS_chr1-4_0496_subunit => 642 H+ + 642 Phosphate + 26 L-Glutamine + 42 L-Glutamate + 642 ADP + 6 L-Methionine + 41 L-Serine + 26 L-Alanine + 23 L-Aspartate + 31 Glycine + 32 L-Asparagine + 20 L-Arginine + 6 L-Tryptophan + 25 L-Phenylalanine + 33 L-Lysine + 17 L-Tyrosine + 22 L-Threonine + 4 L-Cysteine + 55 L-Leucine + 6 L-Histidine + 33 L-Valine + 21 L-Proline + 26 L-Isoleucine  (cytoplasm)

11364. PAS_chr1-4_0519 folding into c
   PAS_chr1-4_0519_peptide => PAS_chr1-4_0519_folding  (cytoplasm)

11365. PAS_chr1-4_0519 Misfolding
   PAS_chr1-4_0519_folding => PAS_chr1-4_0519_misfolding  (cytoplasm)

11366. PAS_chr1-4_0519 Misfolding
   PAS_chr1-4_0519_misfolding => PAS_chr1-4_0519_subunit  (cytoplasm)

11367. r_PAS_chr1-4_0519_subunit_degradation
   661 H2O + 661 ATP + PAS_chr1-4_0519_subunit => 661 H+ + 661 Phosphate + 25 L-Glutamine + 65 L-Glutamate + 661 ADP + 9 L-Methionine + 44 L-Serine + 35 L-Alanine + 39 L-Aspartate + 10 Glycine + 39 L-Asparagine + 26 L-Arginine + 5 L-Tryptophan + 18 L-Phenylalanine + 46 L-Lysine + 19 L-Tyrosine + 23 L-Threonine + 5 L-Cysteine + 37 L-Leucine + 12 L-Histidine + 15 L-Valine + 21 L-Proline + 17 L-Isoleucine  (cytoplasm)

11368. PAS_chr1-4_0524 folding into c
   PAS_chr1-4_0524_peptide => PAS_chr1-4_0524_folding  (cytoplasm)

11369. PAS_chr1-4_0524 Misfolding
   PAS_chr1-4_0524_folding => PAS_chr1-4_0524_misfolding  (cytoplasm)

11370. PAS_chr1-4_0524 Misfolding
   PAS_chr1-4_0524_misfolding => PAS_chr1-4_0524_subunit  (cytoplasm)

11371. r_PAS_chr1-4_0524_subunit_degradation
   618 H2O + 618 ATP + PAS_chr1-4_0524_subunit => 618 H+ + 618 Phosphate + 18 L-Glutamine + 33 L-Glutamate + 618 ADP + 7 L-Methionine + 36 L-Serine + 26 L-Alanine + 28 L-Aspartate + 31 Glycine + 25 L-Asparagine + 12 L-Arginine + 6 L-Tryptophan + 23 L-Phenylalanine + 32 L-Lysine + 16 L-Tyrosine + 35 L-Threonine + 9 L-Cysteine + 47 L-Leucine + 17 L-Histidine + 29 L-Valine + 16 L-Proline + 31 L-Isoleucine  (cytoplasm)

11372. PAS_chr1-4_0534 folding into c
   PAS_chr1-4_0534_peptide => PAS_chr1-4_0534_folding  (cytoplasm)

11373. PAS_chr1-4_0534 Misfolding
   PAS_chr1-4_0534_folding => PAS_chr1-4_0534_misfolding  (cytoplasm)

11374. PAS_chr1-4_0534 Misfolding
   PAS_chr1-4_0534_misfolding => PAS_chr1-4_0534_subunit  (cytoplasm)

11375. r_PAS_chr1-4_0534_subunit_degradation
   1144 H2O + 1144 ATP + PAS_chr1-4_0534_subunit => 1144 H+ + 1144 Phosphate + 24 L-Glutamine + 57 L-Glutamate + 1144 ADP + 26 L-Methionine + 59 L-Serine + 48 L-Alanine + 61 L-Aspartate + 58 Glycine + 38 L-Asparagine + 32 L-Arginine + 20 L-Tryptophan + 34 L-Phenylalanine + 76 L-Lysine + 26 L-Tyrosine + 49 L-Threonine + 11 L-Cysteine + 76 L-Leucine + 19 L-Histidine + 63 L-Valine + 49 L-Proline + 55 L-Isoleucine  (cytoplasm)

11376. PAS_chr1-4_0545 folding into c
   PAS_chr1-4_0545_peptide => PAS_chr1-4_0545_folding  (cytoplasm)

11377. PAS_chr1-4_0545 Misfolding
   PAS_chr1-4_0545_folding => PAS_chr1-4_0545_misfolding  (cytoplasm)

11378. PAS_chr1-4_0545 Misfolding
   PAS_chr1-4_0545_misfolding => PAS_chr1-4_0545_subunit  (cytoplasm)

11379. r_PAS_chr1-4_0545_subunit_degradation
   534 H2O + 534 ATP + PAS_chr1-4_0545_subunit => 534 H+ + 534 Phosphate + 18 L-Glutamine + 14 L-Glutamate + 534 ADP + 5 L-Methionine + 31 L-Serine + 31 L-Alanine + 33 L-Aspartate + 24 Glycine + 26 L-Asparagine + 19 L-Arginine + 3 L-Tryptophan + 15 L-Phenylalanine + 23 L-Lysine + 16 L-Tyrosine + 27 L-Threonine + 6 L-Cysteine + 35 L-Leucine + 4 L-Histidine + 29 L-Valine + 16 L-Proline + 37 L-Isoleucine  (cytoplasm)

11380. PAS_chr1-4_0551 folding into c
   PAS_chr1-4_0551_peptide => PAS_chr1-4_0551_folding  (cytoplasm)

11381. PAS_chr1-4_0551 Misfolding
   PAS_chr1-4_0551_folding => PAS_chr1-4_0551_misfolding  (cytoplasm)

11382. PAS_chr1-4_0551 Misfolding
   PAS_chr1-4_0551_misfolding => PAS_chr1-4_0551_subunit  (cytoplasm)

11383. r_PAS_chr1-4_0551_subunit_degradation
   1752 H2O + 1752 ATP + PAS_chr1-4_0551_subunit => 1752 H+ + 1752 Phosphate + 53 L-Glutamine + 86 L-Glutamate + 1752 ADP + 29 L-Methionine + 126 L-Serine + 98 L-Alanine + 85 L-Aspartate + 111 Glycine + 67 L-Asparagine + 61 L-Arginine + 16 L-Tryptophan + 55 L-Phenylalanine + 62 L-Lysine + 33 L-Tyrosine + 62 L-Threonine + 15 L-Cysteine + 132 L-Leucine + 21 L-Histidine + 92 L-Valine + 63 L-Proline + 82 L-Isoleucine  (cytoplasm)

11384. PAS_chr1-4_0561 folding into c
   PAS_chr1-4_0561_peptide => PAS_chr1-4_0561_folding  (cytoplasm)

11385. PAS_chr1-4_0561 Misfolding
   PAS_chr1-4_0561_folding => PAS_chr1-4_0561_misfolding  (cytoplasm)

11386. PAS_chr1-4_0561 Misfolding
   PAS_chr1-4_0561_misfolding => PAS_chr1-4_0561_subunit  (cytoplasm)

11387. r_PAS_chr1-4_0561_subunit_degradation
   644 H2O + 644 ATP + PAS_chr1-4_0561_subunit => 644 H+ + 644 Phosphate + 22 L-Glutamine + 39 L-Glutamate + 644 ADP + 10 L-Methionine + 24 L-Serine + 36 L-Alanine + 28 L-Aspartate + 38 Glycine + 18 L-Asparagine + 20 L-Arginine + 3 L-Tryptophan + 21 L-Phenylalanine + 36 L-Lysine + 19 L-Tyrosine + 26 L-Threonine + 6 L-Cysteine + 53 L-Leucine + 9 L-Histidine + 28 L-Valine + 27 L-Proline + 34 L-Isoleucine  (cytoplasm)

11388. PAS_chr1-4_0566 folding into c
   PAS_chr1-4_0566_peptide => PAS_chr1-4_0566_folding  (cytoplasm)

11389. PAS_chr1-4_0566 Misfolding
   PAS_chr1-4_0566_folding => PAS_chr1-4_0566_misfolding  (cytoplasm)

11390. PAS_chr1-4_0566 Misfolding
   PAS_chr1-4_0566_misfolding => PAS_chr1-4_0566_subunit  (cytoplasm)

11391. r_PAS_chr1-4_0566_subunit_degradation
   495 H2O + 495 ATP + PAS_chr1-4_0566_subunit => 495 H+ + 495 Phosphate + 14 L-Glutamine + 21 L-Glutamate + 495 ADP + 10 L-Methionine + 33 L-Serine + 15 L-Alanine + 17 L-Aspartate + 21 Glycine + 24 L-Asparagine + 8 L-Arginine + 3 L-Tryptophan + 22 L-Phenylalanine + 22 L-Lysine + 17 L-Tyrosine + 20 L-Threonine + 7 L-Cysteine + 42 L-Leucine + 18 L-Histidine + 21 L-Valine + 18 L-Proline + 29 L-Isoleucine  (cytoplasm)

11392. PAS_chr1-4_0579 folding into c
   PAS_chr1-4_0579_peptide => PAS_chr1-4_0579_folding  (cytoplasm)

11393. PAS_chr1-4_0579 Misfolding
   PAS_chr1-4_0579_folding => PAS_chr1-4_0579_misfolding  (cytoplasm)

11394. PAS_chr1-4_0579 Misfolding
   PAS_chr1-4_0579_misfolding => PAS_chr1-4_0579_subunit  (cytoplasm)

11395. r_PAS_chr1-4_0579_subunit_degradation
   570 H2O + 570 ATP + PAS_chr1-4_0579_subunit => 570 H+ + 570 Phosphate + 11 L-Glutamine + 27 L-Glutamate + 570 ADP + 8 L-Methionine + 30 L-Serine + 20 L-Alanine + 33 L-Aspartate + 38 Glycine + 18 L-Asparagine + 25 L-Arginine + 6 L-Tryptophan + 18 L-Phenylalanine + 20 L-Lysine + 19 L-Tyrosine + 33 L-Threonine + 5 L-Cysteine + 46 L-Leucine + 10 L-Histidine + 29 L-Valine + 20 L-Proline + 24 L-Isoleucine  (cytoplasm)

11396. PAS_chr1-4_0598 folding into c
   PAS_chr1-4_0598_peptide => PAS_chr1-4_0598_folding  (cytoplasm)

11397. PAS_chr1-4_0598 Misfolding
   PAS_chr1-4_0598_folding => PAS_chr1-4_0598_misfolding  (cytoplasm)

11398. PAS_chr1-4_0598 Misfolding
   PAS_chr1-4_0598_misfolding => PAS_chr1-4_0598_subunit  (cytoplasm)

11399. r_PAS_chr1-4_0598_subunit_degradation
   936 H2O + 936 ATP + PAS_chr1-4_0598_subunit => 936 H+ + 936 Phosphate + 18 L-Glutamine + 49 L-Glutamate + 936 ADP + 15 L-Methionine + 35 L-Serine + 43 L-Alanine + 60 L-Aspartate + 41 Glycine + 38 L-Asparagine + 32 L-Arginine + 12 L-Tryptophan + 36 L-Phenylalanine + 72 L-Lysine + 24 L-Tyrosine + 40 L-Threonine + 4 L-Cysteine + 55 L-Leucine + 14 L-Histidine + 53 L-Valine + 25 L-Proline + 55 L-Isoleucine  (cytoplasm)

11400. PAS_chr1-4_0601_Post_translation_PSTA_sec_RAC_complex
   PAS_chr1-4_0601_peptide => PAS_chr1-4_0601_translocate_1  (cytoplasm)

11401. PAS_chr1-4_0601_Post_translation_PSTA_sec_Ssa1_Ydj1_Snl1_complex
   H2O + ATP + PAS_chr1-4_0601_translocate_1 => H+ + Phosphate + ADP + PAS_chr1-4_0601_translocate_2  (cytoplasm)

11402. PAS_chr1-4_0601_Post_translation_PSTA_sec_SEC61SEC63C_complex
   PAS_chr1-4_0601_translocate_2 => PAS_chr1-4_0601_translocate_3  (cytoplasm)

11403. PAS_chr1-4_0604 folding into c
   PAS_chr1-4_0604_peptide => PAS_chr1-4_0604_folding  (cytoplasm)

11404. PAS_chr1-4_0604 Misfolding
   PAS_chr1-4_0604_folding => PAS_chr1-4_0604_misfolding  (cytoplasm)

11405. PAS_chr1-4_0604 Misfolding
   PAS_chr1-4_0604_misfolding => PAS_chr1-4_0604_subunit  (cytoplasm)

11406. r_PAS_chr1-4_0604_subunit_degradation
   453 H2O + 453 ATP + PAS_chr1-4_0604_subunit => 453 H+ + 453 Phosphate + 14 L-Glutamine + 14 L-Glutamate + 453 ADP + 4 L-Methionine + 16 L-Serine + 36 L-Alanine + 22 L-Aspartate + 28 Glycine + 15 L-Asparagine + 11 L-Arginine + 5 L-Tryptophan + 17 L-Phenylalanine + 25 L-Lysine + 11 L-Tyrosine + 24 L-Threonine + L-Cysteine + 30 L-Leucine + 8 L-Histidine + 36 L-Valine + 16 L-Proline + 17 L-Isoleucine  (cytoplasm)

11407. PAS_chr1-4_0608 folding into c
   PAS_chr1-4_0608_peptide => PAS_chr1-4_0608_folding  (cytoplasm)

11408. PAS_chr1-4_0608 Misfolding
   PAS_chr1-4_0608_folding => PAS_chr1-4_0608_misfolding  (cytoplasm)

11409. PAS_chr1-4_0608 Misfolding
   PAS_chr1-4_0608_misfolding => PAS_chr1-4_0608_subunit  (cytoplasm)

11410. r_PAS_chr1-4_0608_subunit_degradation
   626 H2O + 626 ATP + PAS_chr1-4_0608_subunit => 626 H+ + 626 Phosphate + 16 L-Glutamine + 38 L-Glutamate + 626 ADP + 10 L-Methionine + 35 L-Serine + 35 L-Alanine + 27 L-Aspartate + 32 Glycine + 13 L-Asparagine + 16 L-Arginine + 6 L-Tryptophan + 34 L-Phenylalanine + 37 L-Lysine + 16 L-Tyrosine + 22 L-Threonine + 2 L-Cysteine + 49 L-Leucine + 8 L-Histidine + 24 L-Valine + 36 L-Proline + 27 L-Isoleucine  (cytoplasm)

11411. PAS_chr1-4_0617_Post_translation_PSTA_sec_RAC_complex
   PAS_chr1-4_0617_peptide => PAS_chr1-4_0617_translocate_1  (cytoplasm)

11412. PAS_chr1-4_0617_Post_translation_PSTA_sec_Ssa1_Ydj1_Snl1_complex
   H2O + ATP + PAS_chr1-4_0617_translocate_1 => H+ + Phosphate + ADP + PAS_chr1-4_0617_translocate_2  (cytoplasm)

11413. PAS_chr1-4_0617_Post_translation_PSTA_sec_SEC61SEC63C_complex
   PAS_chr1-4_0617_translocate_2 => PAS_chr1-4_0617_translocate_3  (cytoplasm)

11414. PAS_chr1-4_0619_Post_translation_PSTA_sec_RAC_complex
   PAS_chr1-4_0619_peptide => PAS_chr1-4_0619_translocate_1  (cytoplasm)

11415. PAS_chr1-4_0619_Post_translation_PSTA_sec_Ssa1_Ydj1_Snl1_complex
   H2O + ATP + PAS_chr1-4_0619_translocate_1 => H+ + Phosphate + ADP + PAS_chr1-4_0619_translocate_2  (cytoplasm)

11416. PAS_chr1-4_0619_Post_translation_PSTA_sec_SEC61SEC63C_complex
   PAS_chr1-4_0619_translocate_2 => PAS_chr1-4_0619_translocate_3  (cytoplasm)

11417. PAS_chr1-4_0644 folding into c
   PAS_chr1-4_0644_peptide => PAS_chr1-4_0644_folding  (cytoplasm)

11418. PAS_chr1-4_0644 Misfolding
   PAS_chr1-4_0644_folding => PAS_chr1-4_0644_misfolding  (cytoplasm)

11419. PAS_chr1-4_0644 Misfolding
   PAS_chr1-4_0644_misfolding => PAS_chr1-4_0644_subunit  (cytoplasm)

11420. r_PAS_chr1-4_0644_subunit_degradation
   891 H2O + 891 ATP + PAS_chr1-4_0644_subunit => 891 H+ + 891 Phosphate + 36 L-Glutamine + 41 L-Glutamate + 891 ADP + 11 L-Methionine + 52 L-Serine + 36 L-Alanine + 42 L-Aspartate + 35 Glycine + 44 L-Asparagine + 25 L-Arginine + 25 L-Phenylalanine + 58 L-Lysine + 17 L-Tyrosine + 40 L-Threonine + 5 L-Cysteine + 69 L-Leucine + 12 L-Histidine + 40 L-Valine + 34 L-Proline + 65 L-Isoleucine  (cytoplasm)

11421. sec_Vps1p_Chc1p_Clc1p_complex_formation
   PAS_chr1-4_0644_folding + PAS_chr1-4_0158_folding + PAS_chr1-4_0546_folding => sec_Vps1p_Chc1p_Clc1p_complex  (cytoplasm)

11422. PAS_chr1-4_0659 folding into c
   PAS_chr1-4_0659_peptide => PAS_chr1-4_0659_folding  (cytoplasm)

11423. PAS_chr1-4_0659 Misfolding
   PAS_chr1-4_0659_folding => PAS_chr1-4_0659_misfolding  (cytoplasm)

11424. PAS_chr1-4_0659 Misfolding
   PAS_chr1-4_0659_misfolding => PAS_chr1-4_0659_subunit  (cytoplasm)

11425. r_PAS_chr1-4_0659_subunit_degradation
   221 H2O + 221 ATP + PAS_chr1-4_0659_subunit => 221 H+ + 221 Phosphate + L-Glutamine + 8 L-Glutamate + 221 ADP + 2 L-Methionine + 10 L-Serine + 20 L-Alanine + 11 L-Aspartate + 14 Glycine + 4 L-Asparagine + 3 L-Arginine + 2 L-Tryptophan + 8 L-Phenylalanine + 12 L-Lysine + 5 L-Tyrosine + 12 L-Threonine + 2 L-Cysteine + 11 L-Leucine + L-Histidine + 22 L-Valine + 12 L-Proline + 11 L-Isoleucine  (cytoplasm)

11426. PAS_chr1-4_0669 folding into c
   PAS_chr1-4_0669_peptide => PAS_chr1-4_0669_folding  (cytoplasm)

11427. PAS_chr1-4_0669 Misfolding
   PAS_chr1-4_0669_folding => PAS_chr1-4_0669_misfolding  (cytoplasm)

11428. PAS_chr1-4_0669 Misfolding
   PAS_chr1-4_0669_misfolding => PAS_chr1-4_0669_subunit  (cytoplasm)

11429. r_PAS_chr1-4_0669_subunit_degradation
   245 H2O + 245 ATP + PAS_chr1-4_0669_subunit => 245 H+ + 245 Phosphate + 5 L-Glutamine + 11 L-Glutamate + 245 ADP + 5 L-Methionine + 16 L-Serine + 5 L-Alanine + 15 L-Aspartate + 10 Glycine + 6 L-Asparagine + 8 L-Arginine + L-Tryptophan + 6 L-Phenylalanine + 16 L-Lysine + 8 L-Tyrosine + 12 L-Threonine + 4 L-Cysteine + 17 L-Leucine + 7 L-Histidine + 8 L-Valine + 10 L-Proline + 20 L-Isoleucine  (cytoplasm)

11430. PAS_chr1-4_0673_Post_translation_PSTA_sec_RAC_complex
   PAS_chr1-4_0673_peptide => PAS_chr1-4_0673_translocate_1  (cytoplasm)

11431. PAS_chr1-4_0673_Post_translation_PSTA_sec_Ssa1_Ydj1_Snl1_complex
   H2O + ATP + PAS_chr1-4_0673_translocate_1 => H+ + Phosphate + ADP + PAS_chr1-4_0673_translocate_2  (cytoplasm)

11432. PAS_chr1-4_0673_Post_translation_PSTA_sec_SEC61SEC63C_complex
   PAS_chr1-4_0673_translocate_2 => PAS_chr1-4_0673_translocate_3  (cytoplasm)

11433. PAS_chr1-4_0685_Post_translation_PSTA_sec_RAC_complex
   PAS_chr1-4_0685_peptide => PAS_chr1-4_0685_translocate_1  (cytoplasm)

11434. PAS_chr1-4_0685_Post_translation_PSTA_sec_Ssa1_Ydj1_Snl1_complex
   H2O + ATP + PAS_chr1-4_0685_translocate_1 => H+ + Phosphate + ADP + PAS_chr1-4_0685_translocate_2  (cytoplasm)

11435. PAS_chr1-4_0685_Post_translation_PSTA_sec_SEC61SEC63C_complex
   PAS_chr1-4_0685_translocate_2 => PAS_chr1-4_0685_translocate_3  (cytoplasm)

11436. PAS_chr1-4_0696_Post_translation_PSTA_sec_RAC_complex
   PAS_chr1-4_0696_peptide => PAS_chr1-4_0696_translocate_1  (cytoplasm)

11437. PAS_chr1-4_0696_Post_translation_PSTA_sec_Ssa1_Ydj1_Snl1_complex
   H2O + ATP + PAS_chr1-4_0696_translocate_1 => H+ + Phosphate + ADP + PAS_chr1-4_0696_translocate_2  (cytoplasm)

11438. PAS_chr1-4_0696_Post_translation_PSTA_sec_SEC61SEC63C_complex
   PAS_chr1-4_0696_translocate_2 => PAS_chr1-4_0696_translocate_3  (cytoplasm)

11439. PAS_chr1-4_0697 folding into c
   PAS_chr1-4_0697_peptide => PAS_chr1-4_0697_folding  (cytoplasm)

11440. PAS_chr1-4_0697 Misfolding
   PAS_chr1-4_0697_folding => PAS_chr1-4_0697_misfolding  (cytoplasm)

11441. PAS_chr1-4_0697 Misfolding
   PAS_chr1-4_0697_misfolding => PAS_chr1-4_0697_subunit  (cytoplasm)

11442. r_PAS_chr1-4_0697_subunit_degradation
   265 H2O + 265 ATP + PAS_chr1-4_0697_subunit => 265 H+ + 265 Phosphate + 8 L-Glutamine + 13 L-Glutamate + 265 ADP + 4 L-Methionine + 14 L-Serine + 8 L-Alanine + 11 L-Aspartate + 16 Glycine + 16 L-Asparagine + 10 L-Arginine + 3 L-Tryptophan + 7 L-Phenylalanine + 13 L-Lysine + 4 L-Tyrosine + 10 L-Threonine + L-Cysteine + 24 L-Leucine + 2 L-Histidine + 16 L-Valine + 7 L-Proline + 18 L-Isoleucine  (cytoplasm)

11443. PAS_chr2-1_0011 folding into c
   PAS_chr2-1_0011_peptide => PAS_chr2-1_0011_folding  (cytoplasm)

11444. PAS_chr2-1_0011 Misfolding
   PAS_chr2-1_0011_folding => PAS_chr2-1_0011_misfolding  (cytoplasm)

11445. PAS_chr2-1_0011 Misfolding
   PAS_chr2-1_0011_misfolding => PAS_chr2-1_0011_subunit  (cytoplasm)

11446. r_PAS_chr2-1_0011_subunit_degradation
   865 H2O + 865 ATP + PAS_chr2-1_0011_subunit => 865 H+ + 865 Phosphate + 22 L-Glutamine + 47 L-Glutamate + 865 ADP + 8 L-Methionine + 62 L-Serine + 29 L-Alanine + 45 L-Aspartate + 44 Glycine + 30 L-Asparagine + 26 L-Arginine + 5 L-Tryptophan + 28 L-Phenylalanine + 56 L-Lysine + 17 L-Tyrosine + 33 L-Threonine + 8 L-Cysteine + 80 L-Leucine + 18 L-Histidine + 37 L-Valine + 23 L-Proline + 49 L-Isoleucine  (cytoplasm)

11447. PAS_chr2-1_0014 folding into c
   PAS_chr2-1_0014_peptide => PAS_chr2-1_0014_folding  (cytoplasm)

11448. PAS_chr2-1_0014 Misfolding
   PAS_chr2-1_0014_folding => PAS_chr2-1_0014_misfolding  (cytoplasm)

11449. PAS_chr2-1_0014 Misfolding
   PAS_chr2-1_0014_misfolding => PAS_chr2-1_0014_subunit  (cytoplasm)

11450. r_PAS_chr2-1_0014_subunit_degradation
   542 H2O + 542 ATP + PAS_chr2-1_0014_subunit => 542 H+ + 542 Phosphate + 16 L-Glutamine + 31 L-Glutamate + 542 ADP + 2 L-Methionine + 29 L-Serine + 28 L-Alanine + 30 L-Aspartate + 31 Glycine + 12 L-Asparagine + 24 L-Arginine + 7 L-Tryptophan + 28 L-Phenylalanine + 30 L-Lysine + 9 L-Tyrosine + 18 L-Threonine + L-Cysteine + 34 L-Leucine + 13 L-Histidine + 23 L-Valine + 29 L-Proline + 23 L-Isoleucine  (cytoplasm)

11451. PAS_chr2-1_0016 folding into c
   PAS_chr2-1_0016_peptide => PAS_chr2-1_0016_folding  (cytoplasm)

11452. PAS_chr2-1_0016 Misfolding
   PAS_chr2-1_0016_folding => PAS_chr2-1_0016_misfolding  (cytoplasm)

11453. PAS_chr2-1_0016 Misfolding
   PAS_chr2-1_0016_misfolding => PAS_chr2-1_0016_subunit  (cytoplasm)

11454. r_PAS_chr2-1_0016_subunit_degradation
   296 H2O + 296 ATP + PAS_chr2-1_0016_subunit => 296 H+ + 296 Phosphate + 6 L-Glutamine + 14 L-Glutamate + 296 ADP + 3 L-Methionine + 16 L-Serine + 16 L-Alanine + 14 L-Aspartate + 19 Glycine + 13 L-Asparagine + 3 L-Arginine + 5 L-Tryptophan + 11 L-Phenylalanine + 16 L-Lysine + 6 L-Tyrosine + 13 L-Threonine + 3 L-Cysteine + 21 L-Leucine + 6 L-Histidine + 18 L-Valine + 14 L-Proline + 12 L-Isoleucine  (cytoplasm)

11455. PAS_chr2-1_0037 folding into c
   PAS_chr2-1_0037_peptide => PAS_chr2-1_0037_folding  (cytoplasm)

11456. PAS_chr2-1_0037 Misfolding
   PAS_chr2-1_0037_folding => PAS_chr2-1_0037_misfolding  (cytoplasm)

11457. PAS_chr2-1_0037 Misfolding
   PAS_chr2-1_0037_misfolding => PAS_chr2-1_0037_subunit  (cytoplasm)

11458. r_PAS_chr2-1_0037_subunit_degradation
   397 H2O + 397 ATP + PAS_chr2-1_0037_subunit => 397 H+ + 397 Phosphate + 12 L-Glutamine + 25 L-Glutamate + 397 ADP + 7 L-Methionine + 11 L-Serine + 19 L-Alanine + 14 L-Aspartate + 36 Glycine + 8 L-Asparagine + 14 L-Arginine + 5 L-Tryptophan + 13 L-Phenylalanine + 22 L-Lysine + 12 L-Tyrosine + 21 L-Threonine + 4 L-Cysteine + 28 L-Leucine + 3 L-Histidine + 24 L-Valine + 13 L-Proline + 16 L-Isoleucine  (cytoplasm)

11459. PAS_chr2-1_0047 folding into c
   PAS_chr2-1_0047_peptide => PAS_chr2-1_0047_folding  (cytoplasm)

11460. PAS_chr2-1_0047 Misfolding
   PAS_chr2-1_0047_folding => PAS_chr2-1_0047_misfolding  (cytoplasm)

11461. PAS_chr2-1_0047 Misfolding
   PAS_chr2-1_0047_misfolding => PAS_chr2-1_0047_subunit  (cytoplasm)

11462. r_PAS_chr2-1_0047_subunit_degradation
   195 H2O + 195 ATP + PAS_chr2-1_0047_subunit => 195 H+ + 195 Phosphate + 3 L-Glutamine + 16 L-Glutamate + 195 ADP + 6 L-Methionine + 10 L-Serine + 11 L-Alanine + 7 L-Aspartate + 17 Glycine + 6 L-Asparagine + 5 L-Arginine + L-Tryptophan + 4 L-Phenylalanine + 12 L-Lysine + 4 L-Tyrosine + 7 L-Threonine + 5 L-Cysteine + 13 L-Leucine + 3 L-Histidine + 9 L-Valine + 4 L-Proline + 8 L-Isoleucine  (cytoplasm)

11463. PAS_chr2-1_0049_Post_translation_PSTA_sec_RAC_complex
   PAS_chr2-1_0049_peptide => PAS_chr2-1_0049_translocate_1  (cytoplasm)

11464. PAS_chr2-1_0049_Post_translation_PSTA_sec_Ssa1_Ydj1_Snl1_complex
   H2O + ATP + PAS_chr2-1_0049_translocate_1 => H+ + Phosphate + ADP + PAS_chr2-1_0049_translocate_2  (cytoplasm)

11465. PAS_chr2-1_0049_Post_translation_PSTA_sec_SEC61SEC63C_complex
   PAS_chr2-1_0049_translocate_2 => PAS_chr2-1_0049_translocate_3  (cytoplasm)

11466. PAS_chr2-1_0055_Post_translation_PSTA_sec_RAC_complex
   PAS_chr2-1_0055_peptide => PAS_chr2-1_0055_translocate_1  (cytoplasm)

11467. PAS_chr2-1_0055_Post_translation_PSTA_sec_Ssa1_Ydj1_Snl1_complex
   H2O + ATP + PAS_chr2-1_0055_translocate_1 => H+ + Phosphate + ADP + PAS_chr2-1_0055_translocate_2  (cytoplasm)

11468. PAS_chr2-1_0055_Post_translation_PSTA_sec_SEC61SEC63C_complex
   PAS_chr2-1_0055_translocate_2 => PAS_chr2-1_0055_translocate_3  (cytoplasm)

11469. PAS_chr2-1_0055_OG_EROG_Pmt2p_Pmt5p_Pmt1p_Pmt6p_Pmt4p_complex ER O-glycosylation
   Dolichyl phosphate D-mannose + PAS_chr2-1_0055 => Dolichyl phosphate + PAS_chr2-1_0055_OG_M1  (endoplasmic reticulum)

11470. PAS chr2-1 0055 OG M1 ERAD misfold sec Kar2p complex
   18 ATP + 18 H2O + PAS_chr2-1_0055_OG_M1 => 18 ADP + 18 Phosphate + 18 H+ + PAS_chr2-1_0055_OG_M1_misf  (endoplasmic reticulum)

11471. PAS chr2-1 0055 OG M1 ERAD2B
   PAS_chr2-1_0055_OG_M1_misf => PAS_chr2-1_0055_OG_M1_misf_G1  (endoplasmic reticulum)

11472. PAS_chr2-1_0055_OG_M1_ER no real function3
   PAS_chr2-1_0055_OG_M1_misf_G1 => PAS_chr2-1_0055_OG_M1_misf_G2  (endoplasmic reticulum)

11473. PAS_chr2-1_0055_OG_M1_ER no real function4
   PAS_chr2-1_0055_OG_M1_misf_G2 => PAS_chr2-1_0055_OG_M1_misf_G3  (endoplasmic reticulum)

11474. PAS chr2-1 0055 OG M1 GPImisfoldII
   PAS_chr2-1_0055_OG_M1_misf_G3 => PAS_chr2-1_0055_OG_M1_misf_G4  (endoplasmic reticulum)

11475. PAS_chr2-1_0055_OG_M1_Survaliancecplx formation of misfoled protein_Yos9p_Hrd3p_Hrd1p_Usa1p_Der1p
   PAS_chr2-1_0055_OG_M1_misf_G4 => PAS_chr2-1_0055_OG_M1_misf_G5  (endoplasmic reticulum)

11476. PAS chr2-1 0055 OG M1 cycle accumulation
   PAS_chr2-1_0055_OG_M1_misf => PAS_chr2-1_0055_OG_M1_misf2  (endoplasmic reticulum)

11477. PAS chr2-1 0055 OG M1 cycle accumulation sec acc kar2p complex
   180 ATP + 180 H2O + PAS_chr2-1_0055_OG_M1_misf2 => 180 ADP + 180 Phosphate + 180 H+ + PAS_chr2-1_0055_OG_M1_misfolding_acc  (endoplasmic reticulum)

11478. PAS_chr2-1_0055_OG_M1_COPII_TransM_ERGL1B_sec_Sec12p_Sar1p_Sec23p_Sec24p_Bet1p_Bos1p_complex Pre budding complex forming for soluble proteins
   H2O + GTP + PAS_chr2-1_0055_OG_M1 => Phosphate + H+ + GDP + PAS_chr2-1_0055_OG_M1_COP_coated  (endoplasmic reticulum)

11479. PAS_chr2-1_0055_OG_M1_COPII_TransM_ERGL1B_sec_Sec12p_Sar1p_Shl23p_Lst1p_Bet1p_Bos1p_complex Pre budding complex forming for soluble proteins
   H2O + GTP + PAS_chr2-1_0055_OG_M1 => Phosphate + H+ + GDP + PAS_chr2-1_0055_OG_M1_COP_coated  (endoplasmic reticulum)

11480. PAS_chr2-1_0057_Post_translation_PSTA_sec_RAC_complex
   PAS_chr2-1_0057_peptide => PAS_chr2-1_0057_translocate_1  (cytoplasm)

11481. PAS_chr2-1_0057_Post_translation_PSTA_sec_Ssa1_Ydj1_Snl1_complex
   H2O + ATP + PAS_chr2-1_0057_translocate_1 => H+ + Phosphate + ADP + PAS_chr2-1_0057_translocate_2  (cytoplasm)

11482. PAS_chr2-1_0057_Post_translation_PSTA_sec_SEC61SEC63C_complex
   PAS_chr2-1_0057_translocate_2 => PAS_chr2-1_0057_translocate_3  (cytoplasm)

11483. PAS_chr2-1_0060 folding into c
   PAS_chr2-1_0060_peptide => PAS_chr2-1_0060_folding  (cytoplasm)

11484. PAS_chr2-1_0060 Misfolding
   PAS_chr2-1_0060_folding => PAS_chr2-1_0060_misfolding  (cytoplasm)

11485. PAS_chr2-1_0060 Misfolding
   PAS_chr2-1_0060_misfolding => PAS_chr2-1_0060_subunit  (cytoplasm)

11486. r_PAS_chr2-1_0060_subunit_degradation
   301 H2O + 301 ATP + PAS_chr2-1_0060_subunit => 301 H+ + 301 Phosphate + 16 L-Glutamine + 18 L-Glutamate + 301 ADP + 7 L-Methionine + 19 L-Serine + 11 L-Alanine + 14 L-Aspartate + 11 Glycine + 12 L-Asparagine + 7 L-Arginine + 2 L-Tryptophan + 17 L-Phenylalanine + 13 L-Lysine + 3 L-Tyrosine + 16 L-Threonine + 2 L-Cysteine + 20 L-Leucine + 6 L-Histidine + 13 L-Valine + 13 L-Proline + 13 L-Isoleucine  (cytoplasm)

11487. PAS_chr2-1_0065_Post_translation_PSTA_sec_RAC_complex
   PAS_chr2-1_0065_peptide => PAS_chr2-1_0065_translocate_1  (cytoplasm)

11488. PAS_chr2-1_0065_Post_translation_PSTA_sec_Ssa1_Ydj1_Snl1_complex
   H2O + ATP + PAS_chr2-1_0065_translocate_1 => H+ + Phosphate + ADP + PAS_chr2-1_0065_translocate_2  (cytoplasm)

11489. PAS_chr2-1_0065_Post_translation_PSTA_sec_SEC61SEC63C_complex
   PAS_chr2-1_0065_translocate_2 => PAS_chr2-1_0065_translocate_3  (cytoplasm)

11490. PAS_chr2-1_0067 folding into c
   PAS_chr2-1_0067_peptide => PAS_chr2-1_0067_folding  (cytoplasm)

11491. PAS_chr2-1_0067 Misfolding
   PAS_chr2-1_0067_folding => PAS_chr2-1_0067_misfolding  (cytoplasm)

11492. PAS_chr2-1_0067 Misfolding
   PAS_chr2-1_0067_misfolding => PAS_chr2-1_0067_subunit  (cytoplasm)

11493. r_PAS_chr2-1_0067_subunit_degradation
   508 H2O + 508 ATP + PAS_chr2-1_0067_subunit => 508 H+ + 508 Phosphate + 18 L-Glutamine + 40 L-Glutamate + 508 ADP + 8 L-Methionine + 34 L-Serine + 22 L-Alanine + 19 L-Aspartate + 28 Glycine + 16 L-Asparagine + 12 L-Arginine + 2 L-Tryptophan + 15 L-Phenylalanine + 36 L-Lysine + 10 L-Tyrosine + 24 L-Threonine + 3 L-Cysteine + 40 L-Leucine + 8 L-Histidine + 24 L-Valine + 15 L-Proline + 18 L-Isoleucine  (cytoplasm)

11494. PAS_chr2-1_0072_Post_translation_PSTA_sec_RAC_complex
   PAS_chr2-1_0072_peptide => PAS_chr2-1_0072_translocate_1  (cytoplasm)

11495. PAS_chr2-1_0072_Post_translation_PSTA_sec_Ssa1_Ydj1_Snl1_complex
   H2O + ATP + PAS_chr2-1_0072_translocate_1 => H+ + Phosphate + ADP + PAS_chr2-1_0072_translocate_2  (cytoplasm)

11496. PAS_chr2-1_0072_Post_translation_PSTA_sec_SEC61SEC63C_complex
   PAS_chr2-1_0072_translocate_2 => PAS_chr2-1_0072_translocate_3  (cytoplasm)

11497. PAS_chr2-1_0093 folding into c
   PAS_chr2-1_0093_peptide => PAS_chr2-1_0093_folding  (cytoplasm)

11498. PAS_chr2-1_0093 Misfolding
   PAS_chr2-1_0093_folding => PAS_chr2-1_0093_misfolding  (cytoplasm)

11499. PAS_chr2-1_0093 Misfolding
   PAS_chr2-1_0093_misfolding => PAS_chr2-1_0093_subunit  (cytoplasm)

11500. r_PAS_chr2-1_0093_subunit_degradation
   574 H2O + 574 ATP + PAS_chr2-1_0093_subunit => 574 H+ + 574 Phosphate + 8 L-Glutamine + 29 L-Glutamate + 574 ADP + 3 L-Methionine + 33 L-Serine + 24 L-Alanine + 22 L-Aspartate + 34 Glycine + 28 L-Asparagine + 13 L-Arginine + 2 L-Tryptophan + 22 L-Phenylalanine + 36 L-Lysine + 18 L-Tyrosine + 25 L-Threonine + L-Cysteine + 40 L-Leucine + 7 L-Histidine + 26 L-Valine + 17 L-Proline + 55 L-Isoleucine  (cytoplasm)

11501. PAS_chr2-1_0101 folding into c
   PAS_chr2-1_0101_peptide => PAS_chr2-1_0101_folding  (cytoplasm)

11502. PAS_chr2-1_0101 Misfolding
   PAS_chr2-1_0101_folding => PAS_chr2-1_0101_misfolding  (cytoplasm)

11503. PAS_chr2-1_0101 Misfolding
   PAS_chr2-1_0101_misfolding => PAS_chr2-1_0101_subunit  (cytoplasm)

11504. r_PAS_chr2-1_0101_subunit_degradation
   452 H2O + 452 ATP + PAS_chr2-1_0101_subunit => 452 H+ + 452 Phosphate + 16 L-Glutamine + 20 L-Glutamate + 452 ADP + 8 L-Methionine + 28 L-Serine + 15 L-Alanine + 30 L-Aspartate + 15 Glycine + 17 L-Asparagine + 13 L-Arginine + 3 L-Tryptophan + 18 L-Phenylalanine + 31 L-Lysine + 11 L-Tyrosine + 20 L-Threonine + 5 L-Cysteine + 37 L-Leucine + 9 L-Histidine + 23 L-Valine + 6 L-Proline + 24 L-Isoleucine  (cytoplasm)

11505. PAS_chr2-1_0103 signal peptide recognition
   PAS_chr2-1_0103_peptide => PAS_chr2-1_0103_translocate_1  (cytoplasm)

11506. PAS_chr2-1_0103 signal peptide recognition
   PAS_chr2-1_0103_translocate_1 => PAS_chr2-1_0103_translocate_2  (cytoplasm)

11507. Biding of PAS_chr2-1_0103-SRPC-SRC to the translocator SEC61C SRCPC and SRC dissociation
   2 H2O + 2 GTP + PAS_chr2-1_0103_translocate_2 => H+ + 2 Phosphate + 2 GDP + PAS_chr2-1_0103_translocate_3  (cytoplasm)

11508. Biding of PAS_chr2-1_0103-SRPC-SRC to the translocator SEC61C alternative SRCPC and SRC dissociation
   2 H2O + 2 GTP + PAS_chr2-1_0103_translocate_2 => H+ + 2 Phosphate + 2 GDP + PAS_chr2-1_0103_translocate_3  (cytoplasm)

11509. PAS_chr2-1_0107 folding into c
   PAS_chr2-1_0107_peptide => PAS_chr2-1_0107_folding  (cytoplasm)

11510. PAS_chr2-1_0107 Misfolding
   PAS_chr2-1_0107_folding => PAS_chr2-1_0107_misfolding  (cytoplasm)

11511. PAS_chr2-1_0107 Misfolding
   PAS_chr2-1_0107_misfolding => PAS_chr2-1_0107_subunit  (cytoplasm)

11512. r_PAS_chr2-1_0107_subunit_degradation
   579 H2O + 579 ATP + PAS_chr2-1_0107_subunit => 579 H+ + 579 Phosphate + 18 L-Glutamine + 34 L-Glutamate + 579 ADP + 8 L-Methionine + 32 L-Serine + 31 L-Alanine + 23 L-Aspartate + 27 Glycine + 20 L-Asparagine + 19 L-Arginine + 7 L-Tryptophan + 32 L-Phenylalanine + 30 L-Lysine + 14 L-Tyrosine + 22 L-Threonine + 8 L-Cysteine + 38 L-Leucine + 11 L-Histidine + 25 L-Valine + 23 L-Proline + 25 L-Isoleucine  (cytoplasm)

11513. PAS_chr2-1_0110 folding into c
   PAS_chr2-1_0110_peptide => PAS_chr2-1_0110_folding  (cytoplasm)

11514. PAS_chr2-1_0110 Misfolding
   PAS_chr2-1_0110_folding => PAS_chr2-1_0110_misfolding  (cytoplasm)

11515. PAS_chr2-1_0110 Misfolding
   PAS_chr2-1_0110_misfolding => PAS_chr2-1_0110_subunit  (cytoplasm)

11516. r_PAS_chr2-1_0110_subunit_degradation
   583 H2O + 583 ATP + PAS_chr2-1_0110_subunit => 583 H+ + 583 Phosphate + 15 L-Glutamine + 38 L-Glutamate + 583 ADP + 13 L-Methionine + 35 L-Serine + 22 L-Alanine + 30 L-Aspartate + 20 Glycine + 19 L-Asparagine + 28 L-Arginine + 7 L-Tryptophan + 12 L-Phenylalanine + 32 L-Lysine + 24 L-Tyrosine + 20 L-Threonine + 5 L-Cysteine + 39 L-Leucine + 7 L-Histidine + 29 L-Valine + 17 L-Proline + 38 L-Isoleucine  (cytoplasm)

11517. PAS_chr2-1_0115 folding into c
   PAS_chr2-1_0115_peptide => PAS_chr2-1_0115_folding  (cytoplasm)

11518. PAS_chr2-1_0115 Misfolding
   PAS_chr2-1_0115_folding => PAS_chr2-1_0115_misfolding  (cytoplasm)

11519. PAS_chr2-1_0115 Misfolding
   PAS_chr2-1_0115_misfolding => PAS_chr2-1_0115_subunit  (cytoplasm)

11520. r_PAS_chr2-1_0115_subunit_degradation
   705 H2O + 705 ATP + PAS_chr2-1_0115_subunit => 705 H+ + 705 Phosphate + 15 L-Glutamine + 29 L-Glutamate + 705 ADP + 8 L-Methionine + 32 L-Serine + 35 L-Alanine + 35 L-Aspartate + 35 Glycine + 19 L-Asparagine + 37 L-Arginine + 9 L-Tryptophan + 32 L-Phenylalanine + 33 L-Lysine + 23 L-Tyrosine + 29 L-Threonine + 7 L-Cysteine + 55 L-Leucine + 13 L-Histidine + 33 L-Valine + 39 L-Proline + 26 L-Isoleucine  (cytoplasm)

11521. PAS_chr2-1_0121 folding into c
   PAS_chr2-1_0121_peptide => PAS_chr2-1_0121_folding  (cytoplasm)

11522. PAS_chr2-1_0121 Misfolding
   PAS_chr2-1_0121_folding => PAS_chr2-1_0121_misfolding  (cytoplasm)

11523. PAS_chr2-1_0121 Misfolding
   PAS_chr2-1_0121_misfolding => PAS_chr2-1_0121_subunit  (cytoplasm)

11524. r_PAS_chr2-1_0121_subunit_degradation
   274 H2O + 274 ATP + PAS_chr2-1_0121_subunit => 274 H+ + 274 Phosphate + 10 L-Glutamine + 20 L-Glutamate + 274 ADP + 4 L-Methionine + 14 L-Serine + 14 L-Alanine + 8 L-Aspartate + 16 Glycine + 11 L-Asparagine + 10 L-Arginine + 2 L-Tryptophan + 4 L-Phenylalanine + 18 L-Lysine + 3 L-Tyrosine + 4 L-Threonine + L-Cysteine + 22 L-Leucine + 6 L-Histidine + 12 L-Valine + 8 L-Proline + 25 L-Isoleucine  (cytoplasm)